One subsystem of filtered-Reactions.tbl (DriesClose/Validation-PaRMMoSaHN), a genome-scale metabolic model of an organism or community that the file does not name: 5 reactions and 3 genes.

reaction | equation | compartment | EC | gene rule | PMID
N6-(1,2-dicarboxyethyl)AMP AMP-lyase (fumarate-forming) | Adenylosuccinate <-> AMP + Fumarate | cytosol | 4.3.2.2 | KDHFCO_04125 | -
1-(5'-Phosphoribosyl)-5-amino-4-(N-succinocarboxamide)-imidazole AMP-lyase | SAICAR <-> H+ + Fumarate + AICAR | cytosol | 4.3.2.2 | KDHFCO_04125 | -
10-Formyltetrahydrofolate:5'-phosphoribosyl-5-amino-4-imidazolecarboxamide formyltransferase | 10-Formyltetrahydrofolate + AICAR <-> Tetrahydrofolate + FAICAR | cytosol | 2.1.2.3 | KDHFCO_05210 | -
IMP 1,2-hydrolase (decyclizing) | H2O + IMP <-> FAICAR | cytosol | 3.5.4.10 | KDHFCO_05210 | -
1-(5-Phosphoribosyl)-5-amino-4-carboxyimidazole:L-aspartate ligase (ADP-forming) | ATP + L-Aspartate + 5'-Phosphoribosyl-4-carboxy-5-aminoimidazole -> Phosphate + H+ + ADP + SAICAR | cytosol | 6.3.2.6 | KDHFCO_05085 | -

Genes: KDHFCO_04125, KDHFCO_05210, KDHFCO_05085

Subsystem: inosine-5'-phosphate biosynthesis II